A KEGG organism pathway
Organism: Amycolatopsis sp. EV170708-02-1 (Prokaryotes > Bacteria > Actinomycetota > Amycolatopsis)
Projected from a reference pathway through KEGG orthologs, so not all of it need apply to this organism.

Reaction sequence 1
1) Propanoyl-CoA => (S)-Methylmalonyl-CoA. ATP + Propanoyl-CoA + HCO3- <=> ADP + Orthophosphate + (S)-Methylmalonyl-CoA (R01859, EC 6.4.1.3). Catalysed by propionyl-CoA carboxylase beta subunit: MJQ72_11300; acetyl-CoA/propionyl-CoA/long-chain acyl-CoA carboxylase, biotin carboxylase, biotin carboxyl carrier protein: MJQ72_36885; propionyl-CoA/long-chain acyl-CoA carboxylase carboxyl transferase subunit: MJQ72_36825; acyl-CoA carboxylase epsilon subunit: MJQ72_36830.
2) (S)-Methylmalonyl-CoA <=> (R)-Methylmalonyl-CoA. (R)-Methylmalonyl-CoA <=> (S)-Methylmalonyl-CoA (R02765, EC 5.1.99.1). Catalysed by methylmalonyl-CoA/ethylmalonyl-CoA epimerase: mce (MJQ72_17740).
3) (R)-Methylmalonyl-CoA <=> Succinyl-CoA (R00833, EC 5.4.99.2). Catalysed by methylmalonyl-CoA mutase: scpA (MJQ72_36975), MJQ72_36980.

Further reactions
* Propanoyl-CoA <=> Propenoyl-CoA. Propanoyl-CoA + Oxygen <=> Propenoyl-CoA + Hydrogen peroxide (R12356, EC 1.3.3.6). Catalysed by acyl-CoA oxidase: MJQ72_15105.
* Propenoyl-CoA <=> 3-Hydroxypropionyl-CoA. 3-Hydroxypropionyl-CoA <=> Propenoyl-CoA + H2O (R03045, EC 4.2.1.17). Catalysed by enoyl-CoA hydratase: MJQ72_17900, MJQ72_38860; 3-hydroxyacyl-CoA dehydrogenase / enoyl-CoA hydratase / 3-hydroxybutyryl-CoA epimerase: MJQ72_16005.
* 3-Oxopropanoate => Acetyl-CoA. 3-Oxopropanoate + CoA + NAD+ <=> Acetyl-CoA + CO2 + NADH + H+ (R00705, EC 1.2.1.18, 1.2.1.27). Catalysed by malonate-semialdehyde dehydrogenase (acetylating) / methylmalonate-semialdehyde dehydrogenase: MJQ72_24440.
* 3-Oxopropanoate => Acetyl-CoA. 3-Oxopropanoate + CoA + NADP+ <=> Acetyl-CoA + CO2 + NADPH + H+ (R00706, EC 1.2.1.18). Catalysed by malonate-semialdehyde dehydrogenase (acetylating) / methylmalonate-semialdehyde dehydrogenase: MJQ72_24440.
* (Z)-But-2-ene-1,2,3-tricarboxylate <=> (2S,3R)-3-Hydroxybutane-1,2,3-tricarboxylate. (2S,3R)-3-Hydroxybutane-1,2,3-tricarboxylate <=> (Z)-But-2-ene-1,2,3-tricarboxylate + H2O (R04425, EC 4.2.1.99). Catalysed by aconitate hydratase A / 2-methylisocitrate dehydratase: acnA (MJQ72_09500).
* (2S,3R)-3-Hydroxybutane-1,2,3-tricarboxylate <=> Succinate. (2S,3R)-3-Hydroxybutane-1,2,3-tricarboxylate <=> Pyruvate + Succinate (R00409, EC 4.1.3.30). Catalysed by isocitrate/methylisocitrate lyase: aceA (MJQ72_18115).
* Propanoyl-CoA <=> Propionyladenylate. Propionyladenylate + CoA <=> AMP + Propanoyl-CoA (R00926, EC 6.2.1.1, 6.2.1.17). Catalysed by acetyl-CoA synthetase: MJQ72_06395, MJQ72_09735, acs (MJQ72_44495); propionyl-CoA synthetase: MJQ72_14420.
* Propionyladenylate <=> Propanoate. ATP + Propanoate <=> Diphosphate + Propionyladenylate (R01354, EC 6.2.1.1, 6.2.1.17). Catalysed by acetyl-CoA synthetase: MJQ72_06395, MJQ72_09735, acs; propionyl-CoA synthetase: MJQ72_14420.
* Propanoate <=> Propanoyl-CoA. ATP + Propanoate + CoA <=> ADP + Orthophosphate + Propanoyl-CoA (R00920, EC 6.2.1.13). Catalysed by acetate---CoA ligase (ADP-forming): MJQ72_30360.
* Thiamin diphosphate + 2-Oxobutanoate => 2-(alpha-Hydroxypropyl)thiamine diphosphate. 2-Oxobutanoate + Thiamin diphosphate <=> 2-(alpha-Hydroxypropyl)thiamine diphosphate + CO2 (R10996, EC 1.2.4.4). Catalysed by 2-oxoisovalerate dehydrogenase E1 component subunit alpha: pdhA (MJQ72_07255), pdhA (MJQ72_42680); 2-oxoisovalerate dehydrogenase E1 component subunit beta: MJQ72_07250, MJQ72_42675.
* 2-(alpha-Hydroxypropyl)thiamine diphosphate + Enzyme N6-(lipoyl)lysine <=> Enzyme N6-(S-propyldihydrolipoyl)lysine + Thiamin diphosphate (R10997, EC 1.2.4.4). Catalysed by 2-oxoisovalerate dehydrogenase E1 component subunit alpha: pdhA; 2-oxoisovalerate dehydrogenase E1 component subunit beta: MJQ72_07250, MJQ72_42675.
* Enzyme N6-(S-propyldihydrolipoyl)lysine => Enzyme N6-(dihydrolipoyl)lysine + Propanoyl-CoA. Propanoyl-CoA + Enzyme N6-(dihydrolipoyl)lysine <=> CoA + Enzyme N6-(S-propyldihydrolipoyl)lysine (R10998, EC 2.3.1.168). Catalysed by 2-oxoisovalerate dehydrogenase E2 component (dihydrolipoyl transacylase): MJQ72_07245, MJQ72_42670.
* Enzyme N6-(dihydrolipoyl)lysine => Enzyme N6-(lipoyl)lysine. Enzyme N6-(dihydrolipoyl)lysine + NAD+ <=> Enzyme N6-(lipoyl)lysine + NADH + H+ (R07618, EC 1.8.1.4). Catalysed by dihydrolipoyl dehydrogenase: lpdA (MJQ72_28060), lpdA (MJQ72_32140).
* beta-Alanine <=> 3-Oxopropanoate. beta-Alanine + 2-Oxoglutarate <=> 3-Oxopropanoate + L-Glutamate (R00908, EC 2.6.1.19). Catalysed by 4-aminobutyrate aminotransferase: MJQ72_16090, MJQ72_40840; 4-aminobutyrate aminotransferase / (S)-3-amino-2-methylpropionate transaminase / 5-aminovalerate transaminase: gabT (MJQ72_35470).
* Acetyl-CoA => Malonyl-CoA. ATP + Acetyl-CoA + HCO3- <=> ADP + Orthophosphate + Malonyl-CoA (R00742, EC 6.4.1.2). Catalysed by acetyl-CoA carboxylase, biotin carboxylase subunit: MJQ72_19130; acetyl-CoA carboxylase biotin carboxyl carrier protein: MJQ72_19135; acetyl-CoA/propionyl-CoA/long-chain acyl-CoA carboxylase, biotin carboxylase, biotin carboxyl carrier protein: MJQ72_36885.
* (S)-Methylmalonate semialdehyde => Propanoyl-CoA. (S)-Methylmalonate semialdehyde + CoA + NAD+ <=> Propanoyl-CoA + CO2 + NADH + H+ (R00935, EC 1.2.1.27). Catalysed by malonate-semialdehyde dehydrogenase (acetylating) / methylmalonate-semialdehyde dehydrogenase: MJQ72_24440.
* Succinate <=> Succinyl-CoA. ATP + Succinate + CoA <=> ADP + Orthophosphate + Succinyl-CoA (R00405, EC 6.2.1.5). Catalysed by succinyl-CoA synthetase alpha subunit: sucD (MJQ72_06115); succinyl-CoA synthetase beta subunit: sucC (MJQ72_06120), sucC (MJQ72_37555).

This pathway is Propanoate metabolism - Amycolatopsis sp. EV170708-02-1.
KEGG pathway amye00640
Class: Metabolism > Carbohydrate metabolism

Modules complete in this genome
* Propanoyl-CoA metabolism, propanoyl-CoA => succinyl-CoA (M00741)
